One subsystem of AGORA2 Lactobacillus johnsonii FI9785, a genome-scale metabolic model of Lactobacillus johnsonii FI9785, version 2.01: 9 reactions and 12 genes.
Reactions are grouped by the subsystem they have in other AGORA2 strains.

- ATP + NAD+ → ADP + H+ + NADP+ in the cytoplasm. NAD Kinase (EC 2.7.1.23), encoded by WP_012846472.1 or FI9785_RS06285.
- dTTP + NAD+ → dTDP + H+ + NADP+ in the cytoplasm. NAD kinase (dTTP) (EC 2.7.1.23), encoded by FI9785_RS06285 or WP_012846472.1.
- ATP + H+ + NMN → NAD+ + Diphosphate in the cytoplasm. nicotinamide-nucleotide adenylyltransferase (EC 2.7.7.1, 2.7.7.18), encoded by FI9785_RS06535.
- ADP + H+ + NMN → ATP + N-Ribosylnicotinamide in the cytoplasm. NMN phosphatase (EC 3.1.3.2), encoded by FI9785_RS03450.
- H2O + Nicotinamide → Nicotinate + Ammonium in the cytoplasm. nicotinamidase (EC 3.5.1.19), encoded by FI9785_RS06795 or FI9785_RS04145.
- H+ + Nicotinate + 5-Phospho-alpha-D-ribose 1-diphosphate → Nicotinate D-ribonucleotide + Diphosphate in the cytoplasm. NAPRTase (EC 2.4.2.11), encoded by WP_012846580.1 or FI9785_RS06800 or FI9785_RS06970 or WP_012846553.1.
- ATP + H+ + Nicotinate D-ribonucleotide → Deamino-NAD+ + Diphosphate in the cytoplasm. Nicotinate-Nucleotide Adenylyltransferase (EC 2.7.7.1, 2.7.7.18), encoded by 633699.4.1360.peg.
- ATP + Deamino-NAD+ + Ammonium → AMP + H+ + NAD+ + Diphosphate in the cytoplasm. NAD synthase (nh3) (EC 6.3.1.5, 6.3.5.1), encoded by 633699.4.1448.peg.
- 5,6-Dimethylbenzimidazole + Nicotinate D-ribonucleotide → N1-(5-Phospho-alpha-D-ribosyl)-5,6-dimethylbenzimidazole + H+ + Nicotinate in the cytoplasm. Nicotinate-nucleotide dimethylbenzimidazole phosphoribosyltransferase (EC 2.4.2.21), no gene assigned.

Genes: WP_012846472.1, FI9785_RS06285, 633699.4.1448.peg, WP_012846580.1, FI9785_RS06800, FI9785_RS06970, WP_012846553.1, FI9785_RS06535, FI9785_RS03450, FI9785_RS06795, FI9785_RS04145, 633699.4.1360.peg

Subsystem: NAD metabolism